Fatty Acid Degradation in Mycobacterium bohemicum
Subsystem of 56425.4 (emmamglass/ProbioticsAndWomensHealth), a genome-scale metabolic model of Mycobacterium bohemicum. It holds 11 reactions and 128 genes.
The model file names no subsystems; reactions are grouped by the subsystem or pathway that their identifiers have in BiGG, VMH, KEGG or MetaCyc, so a group may be only a fragment of its pathway.
Identifiers like mit:OCO_48520 are KEGG genes, often of other species, which seem to stand in for this genome's matching genes.

1. Butanoyl-CoA:oxygen 2-oxidoreductase, EC 1.3.3.6, 1.3.8.1, 1.3.99.-
   Butyryl-CoA + FAD <-> Crotonyl-CoA + FADH2  (cytosol)
   Genes: mit:OCO_48520 or mpa:MAP_3539c or psee:FRP1_20730 or reh:H16_B0752 or bmb:BruAb1_1314 or mpa:MAP_3196 or mpa:MAP_0265c or sus:Acid_3078 or rpt:Rpal_1908 or rpa:RPA4798 or fal:FRAAL2621 or rpa:RPA1710 or mtuc:J113_21320 or cdo:CDOO_09020 or mit:OCO_20410 or eke:EK0264_09235 or ctc:CTC_01387 or rha:RHA1_ro10306 or mit:OCO_38700 or rpc:RPC_2197 or mfj:MFLOJ_34070 or rca:Rcas_1889 or mshg:MSG_00313 or reh:H16_B0722 or cuh:BJN34_31060 or ptb:DER53_04220 or gor:KTR9_2786 or rpa:RPA1709 or mkn:MKAN_08880 or rpe:RPE_3823 or mit:OCO_07720 or psey:GU243_03785 or sje:AAV35_002160 or mpa:MAP_0224c or err:DVR09_05375 or fre:Franean1_4497 or mmi:MMAR_3982 or rin:ACS15_4403 or rpx:Rpdx1_4212

2. Probable Enoyl-Coa Hydratase/Isomerase, EC 4.2.1.-, 4.2.1.17, 4.2.1.55
   H2O + Crotonyl-CoA <-> (S)-3-Hydroxybutyryl-CoA  (cytosol)
   Genes: stri:C7M71_000520 or mao:MAP4_1428 or mit:OCO_45890 or mpa:MAP_2639 or mfj:MFLOJ_26370 or mpa:MAP_0683 or mfj:MFLOJ_51890 or myo:OEM_11110 or mye:AB431_24730 or myo:OEM_08420 or mkn:MKAN_09340 or fal:FRAAL4766 or mpa:MAP_1486c or mid:MIP_05294 or mshg:MSG_02533 or mmi:MMAR_2037 or mit:OCO_28130 or mpa:MAP_4134 or cvi:CV_2485 or mpa:MAP_4136 or dex:HWD60_13890 or mfj:MFLOJ_41670 or mmal:CKJ54_14460 or mavi:RC58_16325 or mhad:B586_06350 or mmm:W7S_02540 or mfj:MFLOJ_41210 or msa:Mycsm_05093 or sdf:ACG33_12435 or mkn:MKAN_13990 or mit:OCO_07560 or mavi:RC58_00540 or mhad:B586_15855 or mhad:B586_03625 or mcht:MCHIJ_42380

3. (S)-3-Hydroxybutanoyl-CoA 3-epimerase, EC 5.1.2.3
   (S)-3-Hydroxybutyryl-CoA <-> (R)-3-Hydroxybutanoyl-CoA  (cytosol)
   Genes: mye:AB431_24730

4. Long-Chain-3-Hydroxyacyl-Coa Dehydrogenase, EC 1.1.1.211, 1.1.1.35
   NAD + (S)-3-Hydroxybutyryl-CoA <-> NADH + H+ + Acetoacetyl-CoA  (cytosol)
   Genes: mye:AB431_24730 or malu:KU6B_13460 or cbw:RR42_s3042

5. Acetyl-Coa C-Acyltransferase, Putative / 3-Ketoacyl-Coa Thiolase, Putative, EC 2.3.1.9
   2 Acetyl-CoA <-> Acetoacetyl-CoA + CoA  (cytosol)
   Genes: mshg:MSG_04543 or mfj:MFLOJ_47160 or mshg:MSG_00442 or bsol:FSW04_01990 or mav:MAV_1544 or mid:MIP_03985 or mmi:MMAR_4547 or mavi:RC58_16595 or sjp:SJA_C1-02090 or mhad:B586_05755 or mrh:MycrhN_0943 or mmal:CKJ54_06920 or barc:AOA65_0022 or aab:A4R43_07105 or mia:OCU_09120 or fre:Franean1_3389 or reh:H16_A2148 or mmm:W7S_13740 or dgi:Desgi_1151 or mshg:MSG_04510 or nno:NONO_c37230 or noo:FE634_01030 or bpc:BPTD_2517

6. Glutaryl-CoA:(acceptor) 2,3-oxidoreductase (decarboxylating), EC 1.3.99.7
   FAD + H+ + Glutaryl-CoA <-> CO2 + Crotonyl-CoA + FADH2  (cytosol)
   Genes: mshg:MSG_00596

7. Lauroyl-CoA:(acceptor) 2,3-oxidoreductase, EC 1.3.3.6, 1.3.99.-, 1.3.99.13
   (2E)-Dodecenoyl-CoA + FADH2 -> Lauroyl-CoA + FAD  (cytosol)
   Genes: mit:OCO_48520 or mpa:MAP_3539c or psee:FRP1_20730 or mpa:MAP_3196 or mpa:MAP_0265c or sus:Acid_3078 or rpt:Rpal_1908 or rpa:RPA4798 or fal:FRAAL2621 or rpa:RPA1710 or mtuc:J113_21320 or cdo:CDOO_09020 or mit:OCO_20410 or eke:EK0264_09235 or rha:RHA1_ro10306 or mit:OCO_38700 or rpc:RPC_2197 or mfj:MFLOJ_34070 or rca:Rcas_1889 or mshg:MSG_00313 or reh:H16_B0722 or cuh:BJN34_31060 or gor:KTR9_2786 or rpa:RPA1709 or mkn:MKAN_08880 or rpe:RPE_3823 or mit:OCO_07720 or psey:GU243_03785 or mpa:MAP_0224c or err:DVR09_05375 or fre:Franean1_4497 or mmi:MMAR_3982 or rin:ACS15_4403 or rpx:Rpdx1_4212

8. Octanoyl-CoA:oxygen 2-oxidoreductase, EC 1.3.3.6, 1.3.99.-, 1.3.99.13
   (2E)-Octenoyl-CoA + FADH2 -> Octanoyl-CoA + FAD  (cytosol)
   Genes: mit:OCO_48520 or mpa:MAP_3539c or psee:FRP1_20730 or mpa:MAP_3196 or mpa:MAP_0265c or sus:Acid_3078 or rpt:Rpal_1908 or rpa:RPA4798 or fal:FRAAL2621 or rpa:RPA1710 or mtuc:J113_21320 or cdo:CDOO_09020 or mit:OCO_20410 or eke:EK0264_09235 or rha:RHA1_ro10306 or mit:OCO_38700 or rpc:RPC_2197 or mfj:MFLOJ_34070 or rca:Rcas_1889 or mshg:MSG_00313 or reh:H16_B0722 or cuh:BJN34_31060 or gor:KTR9_2786 or rpa:RPA1709 or mkn:MKAN_08880 or rpe:RPE_3823 or mit:OCO_07720 or psey:GU243_03785 or mpa:MAP_0224c or err:DVR09_05375 or fre:Franean1_4497 or mmi:MMAR_3982 or rin:ACS15_4403 or rpx:Rpdx1_4212

9. Decanoyl-CoA:(acceptor) 2,3-oxidoreductase, EC 1.3.3.6, 1.3.99.-, 1.3.99.13
   (2E)-Decenoyl-CoA + FADH2 -> Decanoyl-CoA + FAD  (cytosol)
   Genes: mit:OCO_48520 or mpa:MAP_3539c or psee:FRP1_20730 or mpa:MAP_3196 or mpa:MAP_0265c or sus:Acid_3078 or rpt:Rpal_1908 or rpa:RPA4798 or fal:FRAAL2621 or rpa:RPA1710 or mtuc:J113_21320 or cdo:CDOO_09020 or mit:OCO_20410 or eke:EK0264_09235 or rha:RHA1_ro10306 or mit:OCO_38700 or rpc:RPC_2197 or mfj:MFLOJ_34070 or rca:Rcas_1889 or mshg:MSG_00313 or reh:H16_B0722 or cuh:BJN34_31060 or gor:KTR9_2786 or rpa:RPA1709 or mkn:MKAN_08880 or rpe:RPE_3823 or mit:OCO_07720 or psey:GU243_03785 or mpa:MAP_0224c or err:DVR09_05375 or fre:Franean1_4497 or mmi:MMAR_3982 or rin:ACS15_4403 or rpx:Rpdx1_4212

10. primary_alcohol:NAD+ oxidoreductase, EC 1.1.1.1, 1.1.1.71
   1-Alcohol + NAD <-> RCHO + NADH + H+  (cytosol)
   Genes: mit:OCO_26870 or mnv:MNVI_44860 or pact:CA264_20025 or mter:4434518_03589 or paj:PAJ_1939 or mmi:MMAR_2782 or msm:MSMEG_6616 or toy:FO059_07865 or mpa:MAP_0595c or tvo:TVG1348694 or mdx:BTO20_12475 or gpo:GPOL_c28920 or rpb:RPB_1148 or rpy:Y013_06250 or bxe:Bxe_C1266 or bts:Btus_1061 or efa:EF0111

11. Aldehyde:NAD+ oxidoreductase, EC 1.2.1.3, 1.2.1.5
   H2O + NAD + RCHO <-> Fatty acid + NADH + 2 H+  (cytosol)
   Genes: mia:OCU_13130 or mir:OCQ_12480 or mchi:AN480_03015 or mav:MAV_1275 or myo:OEM_15090 or mid:MIP_07359 or mye:AB431_19150 or myo:OEM_50510 or rop:ROP_pROB01-04030 or mshg:MSG_00310 or myo:OEM_08170